One subsystem of Male whole body metabolic reconstruction, Harvey. (Digital-Metabolic-Twin-Centre/gpuGEM), a genome-scale metabolic model of Homo sapiens: 47122 reactions and 439 genes (part 19 of 230).
The model file names no subsystems; reactions are grouped by the subsystem or pathway that their identifiers have in BiGG, VMH, KEGG or MetaCyc, so a group may be only a fragment of its pathway.

reaction | equation | compartment | EC | gene rule | PMID
Liver_SO4tl | Liver_so4 [compartment l] ⇌ Liver_so4 [cytosol] | several | - | - | -
Liver_r1162 | Liver_h2o [cytosol] + Liver_atp [cytosol] + Liver_so4 [cytosol] → Liver_h [cytosol] + Liver_adp [cytosol] + Liver_pi [cytosol] + Liver_so4 [extracellular space] | several | - | - | -
Liver_r2384 | Liver_h [cytosol] + Liver_cit [cytosol] + Liver_oxa [mitochondrion] → Liver_h [mitochondrion] + Liver_cit [mitochondrion] + Liver_oxa [cytosol] | several | - | SLC25A1 | -
Liver_SO4OXAtex2 | Liver_oxa [cytosol] + 2 Liver_so4 [extracellular space] → Liver_oxa [extracellular space] + 2 Liver_so4 [cytosol] | several | - | SLC26A6 or SLC26A6 or SLC26A6 | -
Liver_EX_oxa(e)_[bc] | Liver_oxa [extracellular space] ⇌ oxa [bc] | several | - | - | -
Pancreas_EX_oxa(e)_[bc] | oxa [bc] → Pancreas_oxa [extracellular space] | several | - | - | -
Pancreas_OXAHCOtex | 2 Pancreas_hco3 [cytosol] + Pancreas_oxa [extracellular space] → 2 Pancreas_hco3 [extracellular space] + Pancreas_oxa [cytosol] | several | - | SLC26A2 or SLC26A1 or SLC26A1 or SLC26A1 or SLC26A3 | -
Pancreas_DHEASt | Pancreas_hco3 [cytosol] + Pancreas_dheas [extracellular space] ⇌ Pancreas_hco3 [extracellular space] + Pancreas_dheas [cytosol] | several | - | SLCO2B1 or SLCO1A2 or SLCO1B3 or SLCO1B1 | -
Pancreas_TCHOLAt | Pancreas_hco3 [cytosol] + Pancreas_tchola [extracellular space] ⇌ Pancreas_hco3 [extracellular space] + Pancreas_tchola [cytosol] | several | - | SLCO4A1 or SLCO1A2 or SLCO1B3 or SLCO1B1 | -
Pancreas_r2194 | Pancreas_hco3 [cytosol] + Pancreas_gthrd [cytosol] + Pancreas_thyox_L [extracellular space] ⇌ Pancreas_hco3 [extracellular space] + Pancreas_gthrd [extracellular space] + Pancreas_thyox_L [cytosol] | several | - | SLCO1A2 | -
Pancreas_r2313 | Pancreas_hco3 [cytosol] + Pancreas_arachd [extracellular space] + Pancreas_gthrd [cytosol] ⇌ Pancreas_hco3 [extracellular space] + Pancreas_arachd [cytosol] + Pancreas_gthrd [extracellular space] | several | - | SLCO2A1 | -
Pancreas_FATP5t | Pancreas_na1 [cytosol] + Pancreas_arachd [cytosol] ⇌ Pancreas_na1 [extracellular space] + Pancreas_arachd [extracellular space] | several | - | SLC27A5 | -
Pancreas_ALATHRNaEx | Pancreas_na1 [extracellular space] + Pancreas_ala_L [extracellular space] + Pancreas_thr_L [cytosol] → Pancreas_na1 [cytosol] + Pancreas_ala_L [cytosol] + Pancreas_thr_L [extracellular space] | several | - | SLC1A4 or SLC1A5 | -
Pancreas_ALAPAT4te[bpP] | Pancreas_ala_L [cytosol] → Pancreas_ala_L [bpP] | several | - | SLC36A4 | -
Pancreas_EX_ala_L[bpP]_[bp] | Pancreas_ala_L [bpP] → ala_L [bp] | several | - | - | -
Pancreas_FATP2t | Pancreas_na1 [cytosol] + Pancreas_ocdcea [cytosol] ⇌ Pancreas_na1 [extracellular space] + Pancreas_ocdcea [extracellular space] | several | - | SLC27A1 or SLC27A1 | -
Pancreas_ASNt4 | Pancreas_na1 [extracellular space] + Pancreas_asn_L [extracellular space] → Pancreas_na1 [cytosol] + Pancreas_asn_L [cytosol] | several | - | SLC38A1 or SLC6A14 or SLC38A2 or SLC38A4 or (SLC6A19 and CLTRN) or (SLC6A19 and ACE2) | -
Pancreas_ASNtm | Pancreas_asn_L [cytosol] → Pancreas_asn_L [mitochondrion] | several | - | - | -
Pancreas_r2532 | Pancreas_asn_L [extracellular space] ⇌ Pancreas_asn_L [cytosol] | several | - | SLC43A1 | -
Pancreas_r2532[luP] | Pancreas_asn_L [luP] ⇌ Pancreas_asn_L [cytosol] | several | - | SLC43A1 | -
Pancreas_r2532[bpP] | Pancreas_asn_L [cytosol] → Pancreas_asn_L [bpP] | several | - | SLC43A1 | -
Pancreas_EX_asn_L[bpP]_[bp] | Pancreas_asn_L [bpP] → asn_L [bp] | several | - | - | -
Liver_EX_asn_L[bpL]_[bp] | asn_L [bp] → Liver_asn_L [bpL] | several | - | - | -
Pancreas_FATP3t | Pancreas_na1 [cytosol] + Pancreas_ocdca [cytosol] ⇌ Pancreas_na1 [extracellular space] + Pancreas_ocdca [extracellular space] | several | - | SLC27A1 or SLC27A1 | -
Pancreas_CYSSERNaEx | Pancreas_na1 [extracellular space] + Pancreas_cys_L [extracellular space] + Pancreas_ser_L [cytosol] → Pancreas_na1 [cytosol] + Pancreas_cys_L [cytosol] + Pancreas_ser_L [extracellular space] | several | - | SLC1A4 or SLC1A5 | -
Pancreas_CYSGLUexR | Pancreas_cys_L [extracellular space] + Pancreas_gln_L [cytosol] ⇌ Pancreas_cys_L [cytosol] + Pancreas_gln_L [extracellular space] | several | - | (SLC3A2 and SLC7A10) or (SLC7A5 and SLC3A2) | -
Pancreas_CYSGLYexR | Pancreas_cys_L [cytosol] + Pancreas_gly [extracellular space] ⇌ Pancreas_cys_L [extracellular space] + Pancreas_gly [cytosol] | several | - | (SLC3A2 and SLC7A8) or (SLC3A2 and SLC7A8) or (SLC7A10 and SLC3A2) | -
Pancreas_CYSt4 | Pancreas_na1 [extracellular space] + Pancreas_cys_L [extracellular space] → Pancreas_na1 [cytosol] + Pancreas_cys_L [cytosol] | several | - | SLC6A14 or SLC38A2 or (SLC6A19 and CLTRN) or (SLC6A19 and ACE2) | -
Pancreas_SERCYSNaEx | Pancreas_na1 [extracellular space] + Pancreas_cys_L [cytosol] + Pancreas_ser_L [extracellular space] → Pancreas_na1 [cytosol] + Pancreas_cys_L [extracellular space] + Pancreas_ser_L [cytosol] | several | - | SLC1A4 or SLC1A5 | -
Pancreas_CYSTHRNaEx | Pancreas_na1 [extracellular space] + Pancreas_cys_L [extracellular space] + Pancreas_thr_L [cytosol] → Pancreas_na1 [cytosol] + Pancreas_cys_L [cytosol] + Pancreas_thr_L [extracellular space] | several | - | SLC1A4 or SLC1A5 | -
Pancreas_THRCYSNaEx | Pancreas_na1 [extracellular space] + Pancreas_cys_L [cytosol] + Pancreas_thr_L [extracellular space] → Pancreas_na1 [cytosol] + Pancreas_cys_L [extracellular space] + Pancreas_thr_L [cytosol] | several | - | SLC1A4 or SLC1A5 | -
Pancreas_CYStec | Pancreas_cys_L [extracellular space] ⇌ Pancreas_cys_L [cytosol] | several | - | SLC43A2 | -
Pancreas_CYSGLYexR[luP] | Pancreas_cys_L [cytosol] + Pancreas_gly [luP] ⇌ Pancreas_gly [cytosol] + Pancreas_cys_L [luP] | several | - | (SLC3A2 and SLC7A8) or (SLC3A2 and SLC7A8) or (SLC7A10 and SLC3A2) | -
Pancreas_CYStec[luP] | Pancreas_cys_L [luP] ⇌ Pancreas_cys_L [cytosol] | several | - | SLC43A2 | -
Pancreas_CYStec[bpP] | Pancreas_cys_L [cytosol] → Pancreas_cys_L [bpP] | several | - | SLC43A2 | -
Pancreas_EX_cys_L[bpP]_[bp] | Pancreas_cys_L [bpP] → cys_L [bp] | several | - | - | -
Liver_EX_cys_L[bpL]_[bp] | cys_L [bp] → Liver_cys_L [bpL] | several | - | - | -
Pancreas_EX_cys_L[luP]_[lu] | Pancreas_cys_L [luP] → cys_L [lu] | several | - | - | -
SI_EX_cys_L[lu]_[luSI] | cys_L [lu] → cys_L [luSI] | several | - | - | -
sIEC_EX_cys_L[luI]_[luSI] | sIEC_cys_L [luI] ⇌ cys_L [luSI] | several | - | - | -
SI_EX_cys_L[luSI]_[luLI] | cys_L [luSI] → cys_L [luLI] | several | - | - | -
Colon_EX_cys_L[luC]_[luLI] | cys_L [luLI] → Colon_cys_L [luC] | several | - | - | -
LI_EX_cys_L[luLI]_[fe] | cys_L [luLI] → cys_L [fe] | several | - | - | -
Pancreas_ALADGLYexR | Pancreas_ala_D [extracellular space] + Pancreas_gly [cytosol] ⇌ Pancreas_ala_D [cytosol] + Pancreas_gly [extracellular space] | several | - | SLC7A10 and SLC3A2 | -
Pancreas_ALADGLNexR | Pancreas_ala_D [extracellular space] + Pancreas_gln_L [cytosol] ⇌ Pancreas_ala_D [cytosol] + Pancreas_gln_L [extracellular space] | several | - | SLC7A10 and SLC3A2 | -
Pancreas_DALAt2r[luP] | Pancreas_h [luP] + Pancreas_ala_D [luP] ⇌ Pancreas_h [cytosol] + Pancreas_ala_D [cytosol] | several | - | SLC36A1 | -
Pancreas_ORNt3m | Pancreas_h [cytosol] + Pancreas_orn [mitochondrion] ⇌ Pancreas_h [mitochondrion] + Pancreas_orn [cytosol] | several | - | SLC25A2 or SLC25A15 | -
Pancreas_ORNt4m | Pancreas_h [cytosol] + Pancreas_orn [mitochondrion] + Pancreas_citr_L [cytosol] ⇌ Pancreas_h [mitochondrion] + Pancreas_orn [cytosol] + Pancreas_citr_L [mitochondrion] | several | - | SLC25A15 or SLC25A2 | -
Pancreas_r2411 | Pancreas_h [cytosol] + Pancreas_arg_L [cytosol] + Pancreas_citr_L [mitochondrion] → Pancreas_h [mitochondrion] + Pancreas_arg_L [mitochondrion] + Pancreas_citr_L [cytosol] | several | - | SLC25A2 | -
Pancreas_r0817 | Pancreas_citr_L [cytosol] ⇌ Pancreas_citr_L [extracellular space] | several | - | SLC7A2 | -
Pancreas_r0946 | Pancreas_citr_L [cytosol] + Pancreas_orn [extracellular space] ⇌ Pancreas_orn [cytosol] + Pancreas_citr_L [extracellular space] | several | - | SLC7A9 | -
Pancreas_r2063 | Pancreas_tyr_L [cytosol] + Pancreas_citr_L [extracellular space] → Pancreas_citr_L [cytosol] + Pancreas_tyr_L [extracellular space] | several | - | SLC7A9 | -
Pancreas_r0817[bpP] | Pancreas_citr_L [cytosol] ⇌ Pancreas_citr_L [bpP] | several | - | SLC7A2 | -
Pancreas_EX_citr_L[bpP]_[bp] | Pancreas_citr_L [bpP] → citr_L [bp] | several | - | - | -
Pancreas_r1666 | Pancreas_lys_L [extracellular space] + Pancreas_citr_L [cytosol] ⇌ Pancreas_lys_L [cytosol] + Pancreas_citr_L [extracellular space] | several | - | SLC7A6 | -
Pancreas_r2061 | Pancreas_trp_L [cytosol] + Pancreas_citr_L [extracellular space] → Pancreas_citr_L [cytosol] + Pancreas_trp_L [extracellular space] | several | - | SLC7A9 | -
Pancreas_r1916[bpP] | Pancreas_citr_L [cytosol] + Pancreas_na1 [bpP] + Pancreas_gly [bpP] → Pancreas_na1 [cytosol] + Pancreas_gly [cytosol] + Pancreas_citr_L [bpP] | several | - | SLC7A6 | -
Pancreas_GLYtm | Pancreas_gly [cytosol] ⇌ Pancreas_gly [mitochondrion] | several | - | - | -
Pancreas_SERDGLYexR | Pancreas_gly [cytosol] + Pancreas_ser_D [extracellular space] ⇌ Pancreas_gly [extracellular space] + Pancreas_ser_D [cytosol] | several | - | SLC7A10 and SLC3A2 | -
Pancreas_GLYt4 | Pancreas_na1 [extracellular space] + Pancreas_gly [extracellular space] → Pancreas_na1 [cytosol] + Pancreas_gly [cytosol] | several | - | SLC38A1 or SLC6A14 or SLC38A2 or SLC38A4 or (SLC6A19 and CLTRN) or (SLC6A19 and ACE2) | -
Pancreas_SERGLYexR | Pancreas_gly [cytosol] + Pancreas_ser_L [extracellular space] ⇌ Pancreas_gly [extracellular space] + Pancreas_ser_L [cytosol] | several | - | SLC7A10 and SLC3A2 | -
Pancreas_THRGLYexR | Pancreas_gly [cytosol] + Pancreas_thr_L [extracellular space] ⇌ Pancreas_gly [extracellular space] + Pancreas_thr_L [cytosol] | several | - | SLC7A10 and SLC3A2 | -
Pancreas_GLYt2r | Pancreas_h [extracellular space] + Pancreas_gly [extracellular space] ⇌ Pancreas_h [cytosol] + Pancreas_gly [cytosol] | several | - | SLC36A2 or SLC36A1 | -
Pancreas_GLYVESSEC[bpP] | Pancreas_h2o [cytosol] + Pancreas_atp [cytosol] + Pancreas_gly [cytosol] → Pancreas_h [cytosol] + Pancreas_adp [cytosol] + Pancreas_pi [cytosol] + Pancreas_gly [bpP] | several | - | SLC32A1 | -
Pancreas_EX_gly[bpP]_[bp] | Pancreas_gly [bpP] → gly [bp] | several | - | - | -
Pancreas_PYRt2m | Pancreas_h [cytosol] + Pancreas_pyr [cytosol] → Pancreas_h [mitochondrion] + Pancreas_pyr [mitochondrion] | several | - | SLC16A1 | -
Pancreas_PHPYRtm | Pancreas_h [mitochondrion] + Pancreas_phpyr [mitochondrion] ⇌ Pancreas_h [cytosol] + Pancreas_phpyr [cytosol] | several | - | MPC1 and MPC2 | -
Pancreas_THD1m | Pancreas_nadp [mitochondrion] + Pancreas_h [cytosol] + Pancreas_nadh [mitochondrion] → Pancreas_h [mitochondrion] + Pancreas_nadph [mitochondrion] + Pancreas_nad [mitochondrion] | several | - | NNT or NNT | -
Pancreas_HMR_7758 | Pancreas_h [cytosol] + Pancreas_cholcoa [cytosol] ⇌ Pancreas_h [mitochondrion] + Pancreas_cholcoa [mitochondrion] | several | - | DBI | -
Pancreas_CYOR_u10m | 2 Pancreas_h [mitochondrion] + 2 Pancreas_ficytC [mitochondrion] + Pancreas_q10h2 [mitochondrion] → Pancreas_q10 [mitochondrion] + 2 Pancreas_focytC [mitochondrion] + 4 Pancreas_h [compartment i] | several | - | (UQCRC1 and UQCRH and MT-CYB and UQCR10 and UQCR11 and UQCRC2 and UQCRFS1 and CYC1 and UQCRQ and UQCRB) or (UQCRC1 and UQCRH and MT-CYB and UQCR10 and UQCR11 and UQCRC2 and CYC1 and UQCRFS1 and UQCRQ and UQCRB) | -
Pancreas_CYOOm3 | Pancreas_o2 [mitochondrion] + 7.92 Pancreas_h [mitochondrion] + 4 Pancreas_focytC [mitochondrion] → 1.96 Pancreas_h2o [mitochondrion] + 4 Pancreas_ficytC [mitochondrion] + 0.02 Pancreas_o2s [mitochondrion] + 4 Pancreas_h [compartment i] | several | - | COX8A and COX7A2 and COX5B and COX4I1 and COX8C and COX7A2L and COX7C and MT-CO1 and COX7B and COX6A2 and COX6C and MT-CO2 and COX5A and COX6B2 and MT-CO3 and COX7B2 and COX7A1 and COX6B1 and COX4I2 and COX6A1 | -
Pancreas_L_LACDcm | 2 Pancreas_ficytC [mitochondrion] + Pancreas_lac_L [cytosol] → 2 Pancreas_h [cytosol] + Pancreas_pyr [cytosol] + 2 Pancreas_focytC [mitochondrion] | several | - | CYB5D1 | -
Pancreas_CYOOm2 | Pancreas_o2 [mitochondrion] + 8 Pancreas_h [mitochondrion] + 4 Pancreas_focytC [mitochondrion] → 2 Pancreas_h2o [mitochondrion] + 4 Pancreas_ficytC [mitochondrion] + 4 Pancreas_h [compartment i] | several | - | (UQCRC1 and UQCRH and MT-CYB and UQCR11 and UQCR10 and UQCRC2 and CYC1 and UQCRFS1 and UQCRQ and UQCRB and COX6A1 and COX7A2 and COX6B1 and COX7C and COX4I1 and COX7B and COX5B and COX6A2 and COX6C and COX7B2 and COX8A and COX5A and COX8C) or (UQCRC1 and UQCRH and UQCR10 and UQCR11 and MT-CYB and UQCRC2 and UQCRFS1 and CYC1 and UQCRQ and UQCRB and COX6A1 and COX7A2 and COX6B1 and COX7C and COX4I1 and COX7B and COX5B and COX6A2 and COX6C and COX7B2 and COX8A and COX5A and COX8C) | -
Pancreas_SULFOX | Pancreas_h2o [cytosol] + Pancreas_so3 [cytosol] + 2 Pancreas_ficytC [mitochondrion] → 2 Pancreas_h [cytosol] + 2 Pancreas_focytC [mitochondrion] + Pancreas_so4 [cytosol] | several | - | SUOX | -
Pancreas_r1454 | Pancreas_h [cytosol] + Pancreas_2obut [mitochondrion] → Pancreas_h [mitochondrion] + Pancreas_2obut [cytosol] | several | - | SLC16A7 or SLC16A1 | -
Pancreas_2OBUTt[luP] | Pancreas_h [luP] + Pancreas_2obut [luP] ⇌ Pancreas_h [cytosol] + Pancreas_2obut [cytosol] | several | - | SLC16A7 | -
Pancreas_r1455 | Pancreas_h [cytosol] + Pancreas_phe_L [cytosol] → Pancreas_h [mitochondrion] + Pancreas_phe_L [mitochondrion] | several | - | - | -
Pancreas_NADH2_u10m | 5 Pancreas_h [mitochondrion] + Pancreas_nadh [mitochondrion] + Pancreas_q10 [mitochondrion] → Pancreas_nad [mitochondrion] + Pancreas_q10h2 [mitochondrion] + 4 Pancreas_h [compartment i] | several | - | (NDUFB9 and NDUFS2 and NDUFS1 and NDUFA6 and NDUFA12 and NDUFB3 and NDUFB4 and NDUFS6 and NDUFC2 and NDUFA3 and NDUFA1 and NDUFS7 and NDUFS8 and NDUFB6 and NDUFC1 and NDUFA10 and NDUFS5 and NDUFB10 and MT-ND3 and TUSC3 and NDUFS3 and MT-ND6 and MT-ND4L and NDUFB1 and NDUFA7 and NDUFV1 and NDUFA5 and MT-ND4 and COXFA4 and NDUFA13 and NDUFB8 and NDUFA9 and NDUFA11 and NDUFB5 and NDUFS4 and NDUFB7 and MT-ND2 and NDUFA2 and NDUFA8 and NDUFB2 and MT-ND1 and NDUFV3 and NDUFAB1 and NDUFV2 and MT-ND5) or (NDUFB9 and NDUFS2 and NDUFS1 and NDUFA12 and NDUFA6 and NDUFB3 and NDUFB4 and NDUFS6 and NDUFA3 and NDUFC2 and NDUFA1 and NDUFS7 and NDUFS8 and TUSC3 and NDUFC1 and NDUFV3 and NDUFA10 and NDUFS5 and NDUFB10 and MT-ND3 and NDUFS3 and MT-ND6 and NDUFB6 and MT-ND4L and NDUFB1 and NDUFA7 and NDUFA5 and NDUFV1 and MT-ND4 and COXFA4 and NDUFA13 and NDUFB8 and NDUFA9 and NDUFA11 and NDUFB5 and NDUFS4 and MT-ND2 and NDUFB7 and NDUFA2 and NDUFA8 and NDUFB2 and NDUFAB1 and MT-ND1 and MT-ND5 and NDUFV2) or (NDUFB9 and NDUFS2 and NDUFS1 and NDUFA12 and NDUFA6 and NDUFB3 and NDUFB4 and NDUFS6 and NDUFC2 and NDUFA3 and NDUFS7 and NDUFA1 and NDUFS8 and TUSC3 and NDUFB6 and NDUFC1 and NDUFA10 and NDUFS5 and NDUFB10 and MT-ND3 and NDUFS3 and MT-ND6 and MT-ND4L and NDUFB1 and NDUFA7 and NDUFA5 and NDUFV1 and MT-ND4 and COXFA4 and NDUFA13 and NDUFB8 and NDUFA9 and NDUFB5 and NDUFA11 and NDUFS4 and MT-ND2 and NDUFB7 and NDUFA2 and NDUFA8 and NDUFB2 and NDUFV3 and NDUFAB1 and MT-ND1 and MT-ND5 and NDUFV2) or (NDUFB9 and NDUFS2 and NDUFS1 and NDUFA6 and NDUFA12 and NDUFB3 and NDUFB4 and NDUFS6 and NDUFC2 and NDUFA3 and NDUFS7 and NDUFA1 and NDUFS8 and NDUFC1 and NDUFA10 and NDUFS5 and MT-ND3 and NDUFB10 and NDUFS3 and TUSC3 and MT-ND6 and NDUFB6 and MT-ND4L and NDUFB1 and NDUFA7 and NDUFV1 and NDUFA5 and MT-ND4 and COXFA4 and NDUFA13 and NDUFB8 and NDUFA9 and NDUFB5 and NDUFA11 and NDUFS4 and NDUFB7 and MT-ND2 and NDUFA2 and NDUFA8 and NDUFB2 and NDUFAB1 and MT-ND1 and NDUFV3 and NDUFV2 and MT-ND5) or (NDUFB9 and NDUFS2 and NDUFS1 and NDUFA12 and NDUFA6 and NDUFB3 and NDUFB4 and NDUFS6 and NDUFA3 and NDUFC2 and NDUFA1 and NDUFS7 and NDUFS8 and NDUFC1 and NDUFV3 and NDUFA10 and NDUFS5 and NDUFB10 and MT-ND3 and NDUFS3 and TUSC3 and MT-ND6 and MT-ND4L and NDUFB6 and NDUFB1 and NDUFA7 and NDUFV1 and NDUFA5 and MT-ND4 and COXFA4 and NDUFA13 and NDUFB8 and NDUFA9 and NDUFA11 and NDUFB5 and NDUFS4 and NDUFB7 and MT-ND2 and NDUFA2 and NDUFA8 and NDUFB2 and NDUFAB1 and MT-ND1 and MT-ND5 and NDUFV2) or (NDUFB9 and NDUFS2 and NDUFS1 and NDUFA12 and NDUFA6 and NDUFB3 and NDUFB4 and NDUFS6 and NDUFA3 and NDUFC2 and NDUFS7 and NDUFA1 and NDUFS8 and NDUFB6 and NDUFC1 and NDUFV3 and NDUFA10 and NDUFS5 and MT-ND3 and NDUFB10 and NDUFS3 and TUSC3 and MT-ND6 and MT-ND4L and NDUFB1 and NDUFA7 and NDUFV1 and NDUFA5 and MT-ND4 and COXFA4 and NDUFA13 and NDUFB8 and NDUFA9 and NDUFA11 and NDUFB5 and NDUFS4 and NDUFB7 and MT-ND2 and NDUFA2 and NDUFA8 and NDUFB2 and MT-ND1 and NDUFAB1 and NDUFV2 and MT-ND5) or (NDUFB9 and NDUFS2 and NDUFS1 and NDUFA6 and NDUFA12 and NDUFB3 and NDUFB4 and NDUFS6 and NDUFC2 and NDUFA3 and NDUFA1 and NDUFS7 and NDUFS8 and TUSC3 and NDUFC1 and NDUFA10 and NDUFS5 and MT-ND3 and NDUFB10 and NDUFS3 and MT-ND6 and NDUFB6 and MT-ND4L and NDUFB1 and NDUFA7 and NDUFV1 and NDUFA5 and MT-ND4 and COXFA4 and NDUFA13 and NDUFB8 and NDUFA9 and NDUFB5 and NDUFA11 and NDUFS4 and NDUFB7 and MT-ND2 and NDUFA2 and NDUFA8 and NDUFB2 and MT-ND1 and NDUFV3 and NDUFAB1 and MT-ND5 and NDUFV2) or (NDUFB9 and NDUFS2 and NDUFS1 and NDUFA6 and NDUFA12 and NDUFB3 and NDUFB4 and NDUFS6 and NDUFC2 and NDUFA3 and NDUFS7 and NDUFA1 and NDUFS8 and TUSC3 and NDUFB6 and NDUFC1 and NDUFV3 and NDUFA10 and NDUFS5 and MT-ND3 and NDUFB10 and NDUFS3 and MT-ND6 and MT-ND4L and NDUFB1 and NDUFA7 and NDUFA5 and NDUFV1 and MT-ND4 and COXFA4 and NDUFA13 and NDUFB8 and NDUFA9 and NDUFB5 and NDUFA11 and NDUFS4 and NDUFB7 and MT-ND2 and NDUFA2 and NDUFA8 and NDUFB2 and NDUFAB1 and MT-ND1 and MT-ND5 and NDUFV2 and NDUFB11) | -
Pancreas_Htm | Pancreas_h [compartment i] → Pancreas_h [mitochondrion] | several | - | SLC25A14 or UCP3 or UCP3 or UCP2 or SLC25A14 or UCP1 or SLC25A27 | -
Pancreas_34HPLtm | Pancreas_h [cytosol] + Pancreas_34hpl [cytosol] ⇌ Pancreas_h [mitochondrion] + Pancreas_34hpl [mitochondrion] | several | - | - | -
Pancreas_HMR_7757 | Pancreas_h [cytosol] + Pancreas_succoa [cytosol] ⇌ Pancreas_h [mitochondrion] + Pancreas_succoa [mitochondrion] | several | - | DBI | -
Pancreas_r1456 | Pancreas_h [cytosol] + Pancreas_phe_L [mitochondrion] → Pancreas_h [mitochondrion] + Pancreas_phe_L [cytosol] | several | - | - | -
Pancreas_PHEtec | Pancreas_phe_L [extracellular space] ⇌ Pancreas_phe_L [cytosol] | several | - | SLC16A10 or SLC43A2 or SLC43A1 | -
Pancreas_PHEtec[luP] | Pancreas_phe_L [luP] ⇌ Pancreas_phe_L [cytosol] | several | - | SLC16A10 or SLC43A2 or SLC43A1 | -
Pancreas_LKYNRtr2 | Pancreas_phe_L [cytosol] + Pancreas_Lkynr [extracellular space] ⇌ Pancreas_Lkynr [cytosol] + Pancreas_phe_L [extracellular space] | several | - | SLC7A8 | -
Pancreas_LKYNRtr | Pancreas_Lkynr [extracellular space] ⇌ Pancreas_Lkynr [cytosol] | several | - | SLC43A1 or SLC43A2 | -
Pancreas_LKYNRtr3 | Pancreas_leu_L [cytosol] + Pancreas_Lkynr [extracellular space] ⇌ Pancreas_Lkynr [cytosol] + Pancreas_leu_L [extracellular space] | several | - | SLC43A1 | -
Pancreas_LKYNRtr[bpP] | Pancreas_Lkynr [cytosol] → Pancreas_Lkynr [bpP] | several | - | SLC43A1 or SLC43A2 | -
Pancreas_EX_Lkynr[bpP]_[bp] | Pancreas_Lkynr [bpP] → Lkynr [bp] | several | - | - | -
Liver_EX_Lkynr[bpL]_[bp] | Lkynr [bp] → Liver_Lkynr [bpL] | several | - | - | -
Liver_LKYNRtr[bpL] | Liver_Lkynr [bpL] ⇌ Liver_Lkynr [cytosol] | several | - | SLC43A1 or SLC43A2 | -
Liver_LKYNRtr | Liver_Lkynr [extracellular space] ⇌ Liver_Lkynr [cytosol] | several | - | SLC43A1 or SLC43A2 | -
Liver_LKYNRtr2 | Liver_phe_L [cytosol] + Liver_Lkynr [extracellular space] ⇌ Liver_Lkynr [cytosol] + Liver_phe_L [extracellular space] | several | - | SLC7A8 | -
Liver_LKYNRtr3 | Liver_leu_L [cytosol] + Liver_Lkynr [extracellular space] ⇌ Liver_Lkynr [cytosol] + Liver_leu_L [extracellular space] | several | - | SLC43A1 | -
Liver_LEUt4 | Liver_na1 [extracellular space] + Liver_leu_L [extracellular space] → Liver_na1 [cytosol] + Liver_leu_L [cytosol] | several | - | SLC38A1 or SLC7A3 or SLC3A2 or SLC7A2 or SLC7A1 or SLC6A14 or SLC38A4 or (SLC6A19 and CLTRN) or (SLC6A19 and ACE2) | -
Liver_LEUt5m | Liver_leu_L [cytosol] ⇌ Liver_leu_L [mitochondrion] | several | - | - | -
Liver_LEUtec | Liver_leu_L [extracellular space] ⇌ Liver_leu_L [cytosol] | several | - | SLC43A1 or SLC43A2 | -
Liver_METLEUex | Liver_leu_L [cytosol] + Liver_met_L [extracellular space] → Liver_met_L [cytosol] + Liver_leu_L [extracellular space] | several | - | SLC3A2 and SLC7A5 | -
Liver_r1590 | Liver_ser_L [extracellular space] + Liver_leu_L [cytosol] ⇌ Liver_ser_L [cytosol] + Liver_leu_L [extracellular space] | several | - | SLC7A5 | -
Liver_r1611 | Liver_leu_L [cytosol] + Liver_trp_L [extracellular space] ⇌ Liver_leu_L [extracellular space] + Liver_trp_L [cytosol] | several | - | SLC7A5 | -
Liver_r1620 | Liver_leu_L [cytosol] + Liver_phe_L [extracellular space] ⇌ Liver_leu_L [extracellular space] + Liver_phe_L [cytosol] | several | - | SLC7A5 | -
Liver_r1628 | Liver_leu_L [cytosol] + Liver_tyr_L [extracellular space] ⇌ Liver_tyr_L [cytosol] + Liver_leu_L [extracellular space] | several | - | SLC7A5 | -
Liver_r1642 | Liver_leu_L [extracellular space] + Liver_pro_L [cytosol] ⇌ Liver_leu_L [cytosol] + Liver_pro_L [extracellular space] | several | - | SLC7A5 | -
Liver_r1644 | Liver_leu_L [extracellular space] + Liver_val_L [cytosol] ⇌ Liver_leu_L [cytosol] + Liver_val_L [extracellular space] | several | - | SLC7A5 | -
Liver_r1645 | Liver_thr_L [cytosol] + Liver_leu_L [extracellular space] ⇌ Liver_thr_L [extracellular space] + Liver_leu_L [cytosol] | several | - | SLC7A5 | -
Liver_r1646 | Liver_hom_L [cytosol] + Liver_leu_L [extracellular space] ⇌ Liver_hom_L [extracellular space] + Liver_leu_L [cytosol] | several | - | SLC7A5 | -
Liver_HOMt4 | Liver_na1 [extracellular space] + Liver_hom_L [extracellular space] → Liver_na1 [cytosol] + Liver_hom_L [cytosol] | several | - | SLC7A1 or SLC7A3 or SLC7A2 | -
Liver_r1595 | Liver_ser_L [extracellular space] + Liver_hom_L [cytosol] ⇌ Liver_ser_L [cytosol] + Liver_hom_L [extracellular space] | several | - | SLC7A5 | -
Liver_r1606 | Liver_hom_L [cytosol] + Liver_met_L [extracellular space] ⇌ Liver_met_L [cytosol] + Liver_hom_L [extracellular space] | several | - | SLC7A5 | -
Liver_r1616 | Liver_hom_L [cytosol] + Liver_trp_L [extracellular space] ⇌ Liver_hom_L [extracellular space] + Liver_trp_L [cytosol] | several | - | SLC7A5 | -
Liver_r1625 | Liver_hom_L [cytosol] + Liver_phe_L [extracellular space] ⇌ Liver_hom_L [extracellular space] + Liver_phe_L [cytosol] | several | - | SLC7A5 | -
Liver_r1633 | Liver_hom_L [cytosol] + Liver_tyr_L [extracellular space] ⇌ Liver_hom_L [extracellular space] + Liver_tyr_L [cytosol] | several | - | SLC7A5 | -
Liver_r1651 | Liver_hom_L [cytosol] + Liver_pro_L [extracellular space] ⇌ Liver_hom_L [extracellular space] + Liver_pro_L [cytosol] | several | - | SLC7A5 | -
Liver_r1658 | Liver_hom_L [cytosol] + Liver_val_L [extracellular space] ⇌ Liver_hom_L [extracellular space] + Liver_val_L [cytosol] | several | - | SLC7A5 | -
Liver_r1660 | Liver_thr_L [extracellular space] + Liver_hom_L [cytosol] ⇌ Liver_thr_L [cytosol] + Liver_hom_L [extracellular space] | several | - | SLC7A5 | -
Liver_r1662 | Liver_hom_L [extracellular space] + Liver_ile_L [cytosol] ⇌ Liver_hom_L [cytosol] + Liver_ile_L [extracellular space] | several | - | SLC7A5 | -
Liver_r1730 | Liver_na1 [extracellular space] + Liver_ser_L [extracellular space] + Liver_hom_L [cytosol] → Liver_na1 [cytosol] + Liver_ser_L [cytosol] + Liver_hom_L [extracellular space] | several | - | SLC7A6 | -
Liver_r1885 | Liver_na1 [extracellular space] + Liver_ser_L [cytosol] + Liver_hom_L [extracellular space] → Liver_na1 [cytosol] + Liver_ser_L [extracellular space] + Liver_hom_L [cytosol] | several | - | SLC7A6 | -
Liver_r1745 | Liver_na1 [extracellular space] + Liver_hom_L [cytosol] + Liver_met_L [extracellular space] → Liver_na1 [cytosol] + Liver_met_L [cytosol] + Liver_hom_L [extracellular space] | several | - | SLC7A6 | -
Liver_r1886 | Liver_na1 [extracellular space] + Liver_met_L [cytosol] + Liver_hom_L [extracellular space] → Liver_na1 [cytosol] + Liver_hom_L [cytosol] + Liver_met_L [extracellular space] | several | - | SLC7A6 | -
Liver_r1760 | Liver_na1 [extracellular space] + Liver_hom_L [cytosol] + Liver_trp_L [extracellular space] → Liver_na1 [cytosol] + Liver_hom_L [extracellular space] + Liver_trp_L [cytosol] | several | - | SLC7A6 | -
Liver_r1887 | Liver_na1 [extracellular space] + Liver_hom_L [extracellular space] + Liver_trp_L [cytosol] → Liver_na1 [cytosol] + Liver_hom_L [cytosol] + Liver_trp_L [extracellular space] | several | - | SLC7A6 | -
Liver_r1775 | Liver_na1 [extracellular space] + Liver_hom_L [cytosol] + Liver_phe_L [extracellular space] → Liver_na1 [cytosol] + Liver_hom_L [extracellular space] + Liver_phe_L [cytosol] | several | - | SLC7A6 | -
Liver_r1888 | Liver_na1 [extracellular space] + Liver_hom_L [extracellular space] + Liver_phe_L [cytosol] → Liver_na1 [cytosol] + Liver_hom_L [cytosol] + Liver_phe_L [extracellular space] | several | - | SLC7A6 | -
Liver_r1790 | Liver_na1 [extracellular space] + Liver_hom_L [cytosol] + Liver_tyr_L [extracellular space] → Liver_na1 [cytosol] + Liver_hom_L [extracellular space] + Liver_tyr_L [cytosol] | several | - | SLC7A6 | -
Liver_r1889 | Liver_na1 [extracellular space] + Liver_hom_L [extracellular space] + Liver_tyr_L [cytosol] → Liver_na1 [cytosol] + Liver_hom_L [cytosol] + Liver_tyr_L [extracellular space] | several | - | SLC7A6 | -
Liver_r1820 | Liver_na1 [extracellular space] + Liver_hom_L [cytosol] + Liver_leu_L [extracellular space] → Liver_na1 [cytosol] + Liver_hom_L [extracellular space] + Liver_leu_L [cytosol] | several | - | SLC7A6 | -
Liver_r1891 | Liver_na1 [extracellular space] + Liver_hom_L [extracellular space] + Liver_leu_L [cytosol] → Liver_na1 [cytosol] + Liver_hom_L [cytosol] + Liver_leu_L [extracellular space] | several | - | SLC7A6 | -
Liver_r1835 | Liver_na1 [extracellular space] + Liver_hom_L [cytosol] + Liver_pro_L [extracellular space] → Liver_na1 [cytosol] + Liver_hom_L [extracellular space] + Liver_pro_L [cytosol] | several | - | SLC7A6 | -
Liver_r1892 | Liver_na1 [extracellular space] + Liver_hom_L [extracellular space] + Liver_pro_L [cytosol] → Liver_na1 [cytosol] + Liver_hom_L [cytosol] + Liver_pro_L [extracellular space] | several | - | SLC7A6 | -
Liver_r1865 | Liver_na1 [extracellular space] + Liver_hom_L [cytosol] + Liver_val_L [extracellular space] → Liver_na1 [cytosol] + Liver_hom_L [extracellular space] + Liver_val_L [cytosol] | several | - | SLC7A6 | -
Liver_r1894 | Liver_na1 [extracellular space] + Liver_hom_L [extracellular space] + Liver_val_L [cytosol] → Liver_na1 [cytosol] + Liver_hom_L [cytosol] + Liver_val_L [extracellular space] | several | - | SLC7A6 | -
Liver_r1880 | Liver_na1 [extracellular space] + Liver_thr_L [extracellular space] + Liver_hom_L [cytosol] → Liver_na1 [cytosol] + Liver_thr_L [cytosol] + Liver_hom_L [extracellular space] | several | - | SLC7A6 | -
Liver_r1895 | Liver_na1 [extracellular space] + Liver_thr_L [cytosol] + Liver_hom_L [extracellular space] → Liver_na1 [cytosol] + Liver_thr_L [extracellular space] + Liver_hom_L [cytosol] | several | - | SLC7A6 | -
Liver_r1911 | Liver_na1 [extracellular space] + Liver_hom_L [cytosol] + Liver_ile_L [extracellular space] → Liver_na1 [cytosol] + Liver_hom_L [extracellular space] + Liver_ile_L [cytosol] | several | - | SLC7A6 | -
Liver_r1896 | Liver_na1 [extracellular space] + Liver_hom_L [extracellular space] + Liver_ile_L [cytosol] → Liver_na1 [cytosol] + Liver_hom_L [cytosol] + Liver_ile_L [extracellular space] | several | - | SLC7A6 | -
Liver_r2006 | Liver_lys_L [extracellular space] + Liver_hom_L [cytosol] → Liver_lys_L [cytosol] + Liver_hom_L [extracellular space] | several | - | SLC7A9 | -
Liver_r1982 | Liver_na1 [extracellular space] + Liver_lys_L [cytosol] + Liver_hom_L [extracellular space] → Liver_na1 [cytosol] + Liver_lys_L [extracellular space] + Liver_hom_L [cytosol] | several | - | SLC7A6 | -
Liver_r2038 | Liver_hom_L [cytosol] + Liver_orn [extracellular space] → Liver_orn [cytosol] + Liver_hom_L [extracellular space] | several | - | SLC7A9 | -
Liver_r1984 | Liver_na1 [extracellular space] + Liver_orn [cytosol] + Liver_hom_L [extracellular space] → Liver_na1 [cytosol] + Liver_hom_L [cytosol] + Liver_orn [extracellular space] | several | - | SLC7A6 | -
Liver_r2054 | Liver_his_L [extracellular space] + Liver_hom_L [cytosol] → Liver_hom_L [extracellular space] + Liver_his_L [cytosol] | several | - | SLC7A9 | -
Liver_r1930 | Liver_na1 [extracellular space] + Liver_ser_L [extracellular space] + Liver_his_L [cytosol] → Liver_na1 [cytosol] + Liver_ser_L [cytosol] + Liver_his_L [extracellular space] | several | - | SLC7A6 | -
Liver_r2044 | Liver_met_L [cytosol] + Liver_his_L [extracellular space] → Liver_his_L [cytosol] + Liver_met_L [extracellular space] | several | - | SLC7A9 | -
Liver_r1935 | Liver_na1 [extracellular space] + Liver_his_L [cytosol] + Liver_met_L [extracellular space] → Liver_na1 [cytosol] + Liver_met_L [cytosol] + Liver_his_L [extracellular space] | several | - | SLC7A6 | -
Liver_r2045 | Liver_his_L [extracellular space] + Liver_trp_L [cytosol] → Liver_his_L [cytosol] + Liver_trp_L [extracellular space] | several | - | SLC7A9 | -
Liver_r1940 | Liver_na1 [extracellular space] + Liver_his_L [cytosol] + Liver_trp_L [extracellular space] → Liver_na1 [cytosol] + Liver_his_L [extracellular space] + Liver_trp_L [cytosol] | several | - | SLC7A6 | -
Liver_r2046 | Liver_his_L [extracellular space] + Liver_phe_L [cytosol] → Liver_his_L [cytosol] + Liver_phe_L [extracellular space] | several | - | SLC7A9 | -
Liver_r1945 | Liver_na1 [extracellular space] + Liver_his_L [cytosol] + Liver_phe_L [extracellular space] → Liver_na1 [cytosol] + Liver_his_L [extracellular space] + Liver_phe_L [cytosol] | several | - | SLC7A6 | -
Liver_r2047 | Liver_his_L [extracellular space] + Liver_tyr_L [cytosol] → Liver_his_L [cytosol] + Liver_tyr_L [extracellular space] | several | - | SLC7A9 | -
Liver_r1950 | Liver_na1 [extracellular space] + Liver_his_L [cytosol] + Liver_tyr_L [extracellular space] → Liver_na1 [cytosol] + Liver_his_L [extracellular space] + Liver_tyr_L [cytosol] | several | - | SLC7A6 | -
Liver_r2049 | Liver_his_L [extracellular space] + Liver_leu_L [cytosol] → Liver_his_L [cytosol] + Liver_leu_L [extracellular space] | several | - | SLC7A9 | -
Liver_r1960 | Liver_na1 [extracellular space] + Liver_his_L [cytosol] + Liver_leu_L [extracellular space] → Liver_na1 [cytosol] + Liver_his_L [extracellular space] + Liver_leu_L [cytosol] | several | - | SLC7A6 | -
Liver_r2050 | Liver_his_L [extracellular space] + Liver_pro_L [cytosol] → Liver_his_L [cytosol] + Liver_pro_L [extracellular space] | several | - | SLC7A9 | -
Liver_r1965 | Liver_na1 [extracellular space] + Liver_his_L [cytosol] + Liver_pro_L [extracellular space] → Liver_na1 [cytosol] + Liver_his_L [extracellular space] + Liver_pro_L [cytosol] | several | - | SLC7A6 | -
Liver_r2052 | Liver_his_L [extracellular space] + Liver_val_L [cytosol] → Liver_his_L [cytosol] + Liver_val_L [extracellular space] | several | - | SLC7A9 | -
Liver_r1975 | Liver_na1 [extracellular space] + Liver_his_L [cytosol] + Liver_val_L [extracellular space] → Liver_na1 [cytosol] + Liver_his_L [extracellular space] + Liver_val_L [cytosol] | several | - | SLC7A6 | -
Liver_r2053 | Liver_thr_L [cytosol] + Liver_his_L [extracellular space] → Liver_thr_L [extracellular space] + Liver_his_L [cytosol] | several | - | SLC7A9 | -
Liver_r1980 | Liver_na1 [extracellular space] + Liver_thr_L [extracellular space] + Liver_his_L [cytosol] → Liver_na1 [cytosol] + Liver_thr_L [cytosol] + Liver_his_L [extracellular space] | several | - | SLC7A6 | -
Liver_r2055 | Liver_his_L [extracellular space] + Liver_ile_L [cytosol] → Liver_his_L [cytosol] + Liver_ile_L [extracellular space] | several | - | SLC7A9 | -
Liver_r1985 | Liver_na1 [extracellular space] + Liver_hom_L [extracellular space] + Liver_his_L [cytosol] → Liver_na1 [cytosol] + Liver_his_L [extracellular space] + Liver_hom_L [cytosol] | several | - | SLC7A6 | -
Liver_HISSNAT5tc | Liver_h [cytosol] + Liver_na1 [extracellular space] + Liver_his_L [extracellular space] ⇌ Liver_h [extracellular space] + Liver_na1 [cytosol] + Liver_his_L [cytosol] | several | - | SLC38A5 | -
Liver_r2073 | Liver_h [extracellular space] + Liver_zn2 [extracellular space] → Liver_h [cytosol] + Liver_zn2 [cytosol] | several | - | SLC11A1 | -
Liver_r2386 | Liver_h [cytosol] + Liver_icit [cytosol] + Liver_succ [mitochondrion] → Liver_h [mitochondrion] + Liver_icit [mitochondrion] + Liver_succ [cytosol] | several | - | SLC25A1 | -
Liver_r2375 | Liver_icit [mitochondrion] + Liver_succ [cytosol] ⇌ Liver_icit [cytosol] + Liver_succ [mitochondrion] | several | - | SLC25A1 | -
Liver_r2376 | Liver_icit [mitochondrion] + Liver_oxa [cytosol] ⇌ Liver_icit [cytosol] + Liver_oxa [mitochondrion] | several | - | SLC25A1 | -
Liver_r2387 | Liver_h [cytosol] + Liver_mal_L [mitochondrion] + Liver_icit [cytosol] → Liver_h [mitochondrion] + Liver_icit [mitochondrion] + Liver_mal_L [cytosol] | several | - | SLC25A1 | -
Liver_r2393 | Liver_pep [cytosol] + Liver_icit [mitochondrion] → Liver_pep [mitochondrion] + Liver_icit [cytosol] | several | - | SLC25A1 | -
Liver_r2388 | Liver_h [cytosol] + Liver_icit [cytosol] + Liver_oxa [mitochondrion] → Liver_h [mitochondrion] + Liver_icit [mitochondrion] + Liver_oxa [cytosol] | several | - | SLC25A1 | -
Liver_r2420 | Liver_pi [mitochondrion] + Liver_oxa [cytosol] ⇌ Liver_pi [cytosol] + Liver_oxa [mitochondrion] | several | - | SLC25A10 | -
Liver_r2392 | Liver_h [cytosol] + Liver_HC00342 [cytosol] + Liver_oxa [mitochondrion] → Liver_h [mitochondrion] + Liver_oxa [cytosol] + Liver_HC00342 [mitochondrion] | several | - | SLC25A1 | -
Liver_SO4OXAtex2[bpL] | Liver_oxa [cytosol] + 2 Liver_so4 [bpL] → 2 Liver_so4 [cytosol] + Liver_oxa [bpL] | several | - | SLC26A6 or SLC26A6 or SLC26A6 | -
Liver_OXAHCOtex[bpL] | 2 Liver_hco3 [cytosol] + Liver_oxa [bpL] → Liver_oxa [cytosol] + 2 Liver_hco3 [bpL] | several | - | SLC26A2 or SLC26A1 or SLC26A1 or SLC26A1 or SLC26A3 | -
Liver_3HCO3_NAt[bpL] | 3 Liver_hco3 [bpL] + Liver_na1 [bpL] ⇌ 3 Liver_hco3 [cytosol] + Liver_na1 [cytosol] | several | - | SLC4A5 or SLC4A4 or SLC4A5 or SLC4A5 or SLC4A5 | -
Liver_DHEASt | Liver_hco3 [cytosol] + Liver_dheas [extracellular space] ⇌ Liver_hco3 [extracellular space] + Liver_dheas [cytosol] | several | - | SLCO2B1 or SLCO1A2 or SLCO1B3 or SLCO1B1 | -
Liver_r2343 | Liver_dheas [extracellular space] ⇌ Liver_dheas [cytosol] | several | - | SLC22A10 | -
Liver_r2343[bpL] | Liver_dheas [bpL] ⇌ Liver_dheas [cytosol] | several | - | SLC22A10 | -
Liver_ESTRADIOLGLCt | Liver_hco3 [cytosol] + Liver_estradiolglc [extracellular space] ⇌ Liver_hco3 [extracellular space] + Liver_estradiolglc [cytosol] | several | - | SLCO1B3 or SLCO4A1 or SLCO1B1 or SLCO1A2 or SLCO1C1 | -
Liver_ESTRADIOLGLCt2 | Liver_h2o [cytosol] + Liver_atp [cytosol] + Liver_estradiolglc [cytosol] → Liver_h [cytosol] + Liver_adp [cytosol] + Liver_pi [cytosol] + Liver_estradiolglc [extracellular space] | several | - | ABCC4 | -
Liver_EX_estradiolglc(e)_[bc] | Liver_estradiolglc [extracellular space] ⇌ estradiolglc [bc] | several | - | - | -
Kidney_EX_estradiolglc(e)_[bc] | estradiolglc [bc] → Kidney_estradiolglc [extracellular space] | several | - | - | -
Kidney_ESTRADIOLGLCt | Kidney_hco3 [cytosol] + Kidney_estradiolglc [extracellular space] ⇌ Kidney_hco3 [extracellular space] + Kidney_estradiolglc [cytosol] | several | - | SLCO1B3 or SLCO4A1 or SLCO1B1 or SLCO1A2 or SLCO1C1 | -
Kidney_ESTRADIOLGLCt2 | Kidney_h2o [cytosol] + Kidney_atp [cytosol] + Kidney_estradiolglc [cytosol] → Kidney_h [cytosol] + Kidney_adp [cytosol] + Kidney_pi [cytosol] + Kidney_estradiolglc [extracellular space] | several | - | ABCC4 | -
Kidney_ATP1ter | Kidney_atp [cytosol] + Kidney_adp [endoplasmic reticulum] ⇌ Kidney_adp [cytosol] + Kidney_atp [endoplasmic reticulum] | several | - | - | -
Kidney_ATPtm | Kidney_adp [cytosol] + Kidney_atp [mitochondrion] → Kidney_atp [cytosol] + Kidney_adp [mitochondrion] | several | - | SLC25A4 or SLC25A6 or SLC25A5 | -

Subsystem: Transport